# Cardiolipin Biosynthesis CL(16:1(9Z)/22:5(7Z,10Z,13Z,16Z,19Z)/16:0/20:3(11Z,14Z,17Z)) (SMP0211527)

Organism: Homo sapiens
Category: Metabolic

## Summary
Cardiolipin (CL) is an important component of the inner mitochondrial membrane where it constitutes about 20% of the total lipid composition. It is essential for the optimal function of numerous enzymes that are involved in mitochondrial energy metabolism (Wikipedia). Cardiolipin biosynthesis occurs mainly in the mitochondria, but there also exists an alternative synthesis route for CDP-diacylglycerol that takes place in the endoplasmic reticulum. This second route may supplement this pathway. All membrane-localized enzymes are coloured dark green in the image. First, dihydroxyacetone phosphate (or glycerone phosphate) from glycolysis is used by the cytosolic enzyme glycerol-3-phosphate dehydrogenase [NAD(+)] to synthesize sn-glycerol 3-phosphate. Second, the mitochondrial outer membrane enzyme glycerol-3-phosphate acyltransferase esterifies an acyl-group to the sn-1 position of sn-glycerol 3-phosphate to form 1-acyl-sn-glycerol 3-phosphate (lysophosphatidic acid or LPA). Third, the enzyme 1-acyl-sn-glycerol-3-phosphate acyltransferase converts LPA into phosphatidic acid (PA or 1,2-diacyl-sn-glycerol 3-phosphate) by esterifying an acyl-group to the sn-2 position of the glycerol backbone. PA is then transferred to the inner mitochondrial membrane to continue cardiolipin synthesis. Fourth, magnesium-dependent phosphatidate cytidylyltransferase catalyzes the conversion of PA into CDP-diacylglycerol. Fifth, CDP-diacylglycerol--glycerol-3-phosphate 3-phosphatidyltransferase synthesizes phosphatidylglycerophosphate (PGP). Sixth, phosphatidylglycerophosphatase and protein-tyrosine phosphatase dephosphorylates PGP to form phosphatidylglycerol (PG). Last, cardiolipin synthase catalyzes the synthesis of cardiolipin by transferring a phosphatidyl group from a second CDP-diacylglycerol to PG. It requires a divalent metal cation cofactor.

## Proteins
Glycerol-3-phosphate dehydrogenase [NAD(+)], cytoplasmic (GPD1, P21695); 1-Acyl-sn-glycerol-3-phosphate acyltransferase epsilon (AGPAT5, Q9NUQ2); Phosphatidate cytidylyltransferase 2 (CDS2, O95674); CDP-diacylglycerol--glycerol-3-phosphate 3-phosphatidyltransferase, mitochondrial (PGS1, Q32NB8); Phosphatidylglycerophosphatase and protein-tyrosine phosphatase 1 (PTPMT1, Q8WUK0); Cardiolipin synthase (CRLS1, Q9UJA2); Glycerol-3-phosphate acyltransferase

## Genes in the diagram
GPAM

## Metabolites
CDP-DG(16:1(9Z)/22:5(7Z,10Z,13Z,16Z,19Z)); Clupanodonoyl-CoA; Coenzyme A; Cytidine monophosphate; Cytidine triphosphate; Dihydroxyacetone phosphate; Glycerol 3-phosphate; Hydrogen Ion; LysoPA(16:1(9Z)/0:0); NAD; NADH; PA(16:1(9Z)/22:5(7Z,10Z,13Z,16Z,19Z)); PG(16:0/16:0); PGP(16:1(9Z)/22:5(7Z,10Z,13Z,16Z,19Z)); Phosphate; Pyrophosphate; Water

## Reactions among these elements
1. Dihydroxyacetone phosphate + NADH => Glycerol 3-phosphate + NAD; catalyst: Glycerol-3-phosphate dehydrogenase [NAD(+)], cytoplasmic (GPD1)
2. LysoPA(16:1(9Z)/0:0) + Clupanodonoyl-CoA => PA(16:1(9Z)/22:5(7Z,10Z,13Z,16Z,19Z)) + Coenzyme A; catalyst: 1-Acyl-sn-glycerol-3-phosphate acyltransferase epsilon (AGPAT5)
3. Cytidine triphosphate + PA(16:1(9Z)/22:5(7Z,10Z,13Z,16Z,19Z)) => Pyrophosphate + CDP-DG(16:1(9Z)/22:5(7Z,10Z,13Z,16Z,19Z)); catalyst: Phosphatidate cytidylyltransferase 2 (CDS2)
4. CDP-DG(16:1(9Z)/22:5(7Z,10Z,13Z,16Z,19Z)) + Glycerol 3-phosphate => PGP(16:1(9Z)/22:5(7Z,10Z,13Z,16Z,19Z)) + Cytidine monophosphate; catalyst: CDP-diacylglycerol--glycerol-3-phosphate 3-phosphatidyltransferase, mitochondrial (PGS1)

## References
PMID 16678169, PMID 21173190, PMID 22409430, PMID 18238778, PMID 24549054, PMID 7772607, PMID 14702039, PMID 17974005